AGORA2 Enterobacter nov ERR2221249: Tyrosine metabolism
Organism: Enterobacter nov ERR2221249
13 reactions and 27 genes.

1. 3-Hydroxyphenylacetate,NADH:oxygen oxidoreductase (3-hydroxylating) (3HPHACOX), EC 1.14.13.3
   3-Hydroxyphenylacetate + proton + Nicotinamide adenine dinucleotide - reduced + O2 -> (3,4-dihydroxyphenyl)acetate + Water + Nicotinamide adenine dinucleotide  (cytosol)
   Genes: ERR2221249.contigs.RAST.CDS.810 or ERR2221249.contigs.RAST.CDS.4791

2. 3,4-dihydroxyphenylacetate 2,3-dioxygenase (DHPDO), EC 1.13.11.15
   (3,4-dihydroxyphenyl)acetate + O2 -> 5-Carboxymethyl-2-hydroxymuconate semialdehyde + proton  (cytosol)
   Genes: ERR2221249.contigs.RAST.CDS.4797

3. 4 carboxy 2 hydroxymuconate 6 semialdehyde dehydrogenase (4C2HM6SADH), EC 1.1.1.312
   5-Carboxymethyl-2-hydroxymuconate semialdehyde + Water + Nicotinamide adenine dinucleotide -> 5-Carboxymethyl-2-hydroxymuconate + 2 proton + Nicotinamide adenine dinucleotide - reduced  (cytosol)
   Genes: ERR2221249.contigs.RAST.CDS.4798

4. 5 carboxymethyl 2 hydroxymuconate delta isomerase (5CM2HMUDI), EC 5.3.3.10
   5-Carboxymethyl-2-hydroxymuconate <-> 5-Carboxy-2-oxohept-3-enedioate  (cytosol)
   Genes: ERR2221249.contigs.RAST.CDS.4796

5. 5 carboxy 2 oxohept 3 enedioate decarboxylation (5C2O3EDDC), EC 4.1.1.68
   5-Carboxy-2-oxohept-3-enedioate + proton -> 2-Hydroxyhepta-2-4-dienedioate + Carbon dioxide  (cytosol)
   Genes: ERR2221249.contigs.RAST.CDS.4800 or ERR2221249.contigs.RAST.CDS.4799

6. 2-hydroxyhepta-2,4-diene-1,7-dioate isomerase (HHDDI), EC 4.1.1.68
   2-Hydroxyhepta-2-4-dienedioate <-> 2-Oxohept-3-ene-1,7-dioate  (cytosol)
   Genes: ERR2221249.contigs.RAST.CDS.4800 or ERR2221249.contigs.RAST.CDS.4799

7. 2-oxo-hept-3-ene-1,7-dioate hydratase (OHEDH), EC 4.2.1.-
   2-Oxohept-3-ene-1,7-dioate + Water -> 2,4-Dihydroxyhept-2-enedioate  (cytosol)
   Genes: ERR2221249.contigs.RAST.CDS.4795

8. 4-hydroxyphenylacetate,nadh[c]:oxygen oxidoreductase (3-hydroxylating) (4HP34DHPD), EC 1.14.13.3
   4-hydroxyphenylacetate + proton + Nicotinamide adenine dinucleotide - reduced + O2 -> (3,4-dihydroxyphenyl)acetate + Water + Nicotinamide adenine dinucleotide  (cytosol)
   Genes: ERR2221249.contigs.RAST.CDS.4791 or ERR2221249.contigs.RAST.CDS.810

9. prephenate dehydrogenase (PPND), EC 1.3.1.12
   Nicotinamide adenine dinucleotide + Prephenate -> 3-(4-hydroxyphenyl)pyruvate + Carbon dioxide + Nicotinamide adenine dinucleotide - reduced  (cytosol)
   Genes: ERR2221249.contigs.RAST.CDS.3952

10. 4-Hydroxyphenylpyruvate:Oxygen Oxidoreductase (34HPPOR), EC 1.13.11.27
   3-(4-hydroxyphenyl)pyruvate + O2 -> Carbon dioxide + homogentisate  (cytosol)
   Genes: ERR2221249.contigs.RAST.CDS.2237 or ERR2221249.contigs.RAST.CDS.5927 or ERR2221249.contigs.RAST.CDS.3066 or ERR2221249.contigs.RAST.CDS.5928

11. Tyrosine Transaminase (TYRTA), EC 2.6.1.1, 2.6.1.5, 2.6.1.57, 2.6.1.9
   2-Oxoglutarate + L-tyrosine <-> 3-(4-hydroxyphenyl)pyruvate + L-glutamate  (cytosol)
   Genes: (ERR2221249.contigs.RAST.CDS.2932 or ERR2221249.contigs.RAST.CDS.5528 or ERR2221249.contigs.RAST.CDS.5547 or ERR2221249.contigs.RAST.CDS.2934 or ERR2221249.contigs.RAST.CDS.1769 or ERR2221249.contigs.RAST.CDS.4105 or ERR2221249.contigs.RAST.CDS.1959 or ERR2221249.contigs.RAST.CDS.4759 or ERR2221249.contigs.RAST.CDS.2318 or ERR2221249.contigs.RAST.CDS.4299 or ERR2221249.contigs.RAST.CDS.3667) or ERR2221249.contigs.RAST.CDS.1151 or (unknown gene and ERR2221249.contigs.RAST.CDS.858)

12. PrephenateNADP+ oxidoreductase(decarboxylating) (PPND2), EC 1.3.1.13
   Nicotinamide adenine dinucleotide phosphate + Prephenate -> 3-(4-hydroxyphenyl)pyruvate + Carbon dioxide + Nicotinamide adenine dinucleotide phosphate - reduced  (cytosol)
   Genes: ERR2221249.contigs.RAST.CDS.3952

13. Tyramine:Oxygen Oxidoreductase (Deaminating) (Flavin-Containing) (Cytosol) (TYROXDAc), EC 1.4.3.21, 1.4.3.4, 1.4.9.2, 1.4.99.4
   Water + O2 + Tyramine -> (4-hydroxyphenyl)acetaldehyde + Hydrogen peroxide + Ammonium  (cytosol)
   Genes: ERR2221249.contigs.RAST.CDS.1977